One subsystem of AGORA2 Helicobacter pylori BM013A, a genome-scale metabolic model of Helicobacter pylori BM013A, version 2.01: 3 reactions and 5 genes.
Reactions are grouped by the subsystem they have in other AGORA2 strains.

reaction | equation | compartment | EC | gene rule | PMID
Superoxide Dismutase | 2 H+ + 2 superoxide → Hydrogen peroxide + O2 | cytoplasm | 1.15.1.1 | Helicobacter_pylori_BM013A__.RAST.CDS.993 | -
hydrogen peroxide reductase (thioredoxin) | Hydrogen peroxide + Reduced thioredoxin → 2 H2O + Oxidized thioredoxin | cytoplasm | 1.11.1.7 | Helicobacter_pylori_BM013A__.RAST.CDS.1393 or Helicobacter_pylori_BM013A__.RAST.CDS.773 | -
Hydrogen-Peroxide:Hydrogen-Peroxide Oxidoreductase Ec:1.11.1.6 | 2 Hydrogen peroxide → 2 H2O + O2 | cytoplasm | 1.11.1.6 | Helicobacter_pylori_BM013A__.RAST.CDS.462 or Helicobacter_pylori_BM013A__.RAST.CDS.826 | -

Genes: Helicobacter_pylori_BM013A__.RAST.CDS.993, Helicobacter_pylori_BM013A__.RAST.CDS.1393, Helicobacter_pylori_BM013A__.RAST.CDS.773, Helicobacter_pylori_BM013A__.RAST.CDS.462, Helicobacter_pylori_BM013A__.RAST.CDS.826

Subsystem: ROS detoxification